652.6 (emmamglass/ProbioticsAndWomensHealth): Nicotinate and nicotinamide metabolism
Organism: Aeromonas schubertii
17 reactions and 36 genes.
The model file names no subsystems; reactions are grouped by the subsystem or pathway that their identifiers have in BiGG, VMH, KEGG or MetaCyc, so a group may be only a fragment of its pathway.
Gene identifiers with a prefix, such as asr:WL1483_2012, appear to be sequence matches in KEGG and can belong to other species.

- NAD + NADPH <=> NADH + NADP in the cytosol. Nad(P)(+) Transhydrogenase (B-Specific) (EC 1.6.1.1, 1.6.1.2, 1.6.1.3), encoded by asr:WL1483_2012 or asr:WL1483_2902.
- O2 + L-Aspartate => H2O2 + Iminoaspartate in the cytosol. L-Aspartate Oxidase (EC 1.4.3.16), encoded by asr:WL1483_1979.
- Iminoaspartate + Glycerone-phosphate => Quinolinate + 2 H2O + Phosphate + H+ in the cytosol. Quinolinate Synthase (EC 2.5.1.72), encoded by asr:WL1483_1122 or saga:M5M_19155.
- H2O + NAD => AMP + 2 H+ + Nicotinamide ribonucleotide in the cytosol. NAD diphosphatase (EC 3.6.1.22, 3.6.1.9), encoded by aem:CK911_00015 or avr:B565_0743 or mpa:MAP_3299c or nah:F5544_28270 or asr:WL1483_383.
- Nicotinamide ribonucleotide + ATP <=> NAD + PPi in the cytosol. Atp:Nicotinamide-Nucleotide Adenylyltransferase, Nucleus (EC 2.7.7.1, 2.7.7.18), encoded by gdj:Gdia_1083 or ssan:NX02_26605 or asr:WL1483_3419.
- H2O + Nicotinamide ribonucleotide <=> N-Ribosylnicotinamide + Phosphate in the cytosol. Nicotinamide ribonucleotide phosphohydrolase (EC 3.1.3.5), encoded by asr:WL1483_1128 or lyd:D7I47_05105 or asr:WL1483_806 or asr:WL1483_879 or asr:WL1483_4316 or actn:L083_1198 or asr:WL1483_1347 or asr:WL1483_1441 or bana:BARAN1_0251.
- H2O + N-Ribosylnicotinamide => Nicotinamide + beta-D-Ribofuranose + H+ in the cytosol. N-ribosylnicotinamide ribohydrolase (EC 3.2.2.-, 3.2.2.1), encoded by rpod:E0E05_02820 or aea:C2U39_14810.
- Phosphate + N-Ribosylnicotinamide <=> H+ + Nicotinamide + Ribose 1-phosphate in the cytosol. N-Ribosylnicotinamide:orthophosphate ribosyltransferase (EC 2.4.2.1), encoded by apv:Apar_0977 or asr:WL1483_2569 or avr:B565_3450.
- H2O + Nicotinamide <=> NH3 + Niacin in the cytosol. Nicotinamidase (EC 3.5.1.19, 3.5.1.4), encoded by asr:WL1483_2519.
- PPi + Nicotinate ribonucleotide <=> Niacin + PRPP in the cytosol. Nicotinate Phosphoribosyltransferase (EC 2.4.2.11), encoded by asr:WL1483_2782 or aaxa:NCTC10138_01451.
- Nicotinate D-ribonucleoside + Phosphate <=> H+ + Niacin + Ribose 1-phosphate in the cytosol. Nicotinate D-ribonucleoside:orthophosphate ribosyltransferase (EC 2.4.2.1), encoded by apv:Apar_0977 or asr:WL1483_2569 or avr:B565_3450.
- H2O + Nicotinamide ribonucleotide <=> NH3 + Nicotinate ribonucleotide in the cytosol. Nicotinamide-D-ribonucleotide amidohydrolase (EC 3.5.1.42), encoded by asr:WL1483_136 or ahr:V428_02655.
- Nicotinate ribonucleotide + ATP => Deamido-NAD + PPi in the cytosol. Atp:Nicotinamide-Nucleotide Adenylyltransferase, Nucleus (EC 2.7.7.1, 2.7.7.18), encoded by gdj:Gdia_1083 or ssan:NX02_26605 or asr:WL1483_3419.
- H2O + ATP + L-Glutamine + Deamido-NAD => NAD + PPi + AMP + L-Glutamate + 2 H+ in the cytosol. Nad(+) Synthase (Glutamine-Hydrolysing) (EC 6.3.5.1), encoded by lhk:LHK_01269 or asr:WL1483_2153.
- H2O + Deamido-NAD <=> AMP + 2 H+ + Nicotinate ribonucleotide in the cytosol. Deamino-NAD+ nucleotidohydrolase (EC 3.6.1.22, 3.6.1.9), encoded by aem:CK911_00015 or avr:B565_0743 or mpa:MAP_3299c or nah:F5544_28270 or asr:WL1483_383.
- H2O + Nicotinate ribonucleotide => Nicotinate D-ribonucleoside + Phosphate in the cytosol. Nicotinate D-ribonucleotide phosphohydrolase (EC 3.1.3.5), encoded by asr:WL1483_1128 or lyd:D7I47_05105 or asr:WL1483_806 or asr:WL1483_879 or asr:WL1483_4316 or actn:L083_1198 or asr:WL1483_1347 or asr:WL1483_1441 or bana:BARAN1_0251.
- ATP + NAD <=> NADP + ADP + H+ in the cytosol. Rxnbwi-19.X (EC 2.7.1.23), encoded by asr:WL1483_4087 or hma:rrnAC0821.

Genes: gdj:Gdia_1083, ssan:NX02_26605, asr:WL1483_3419, asr:WL1483_1128, lyd:D7I47_05105, asr:WL1483_806, asr:WL1483_879, asr:WL1483_4316, actn:L083_1198, asr:WL1483_1347, asr:WL1483_1441, bana:BARAN1_0251, asr:WL1483_2012, asr:WL1483_2902, rpod:E0E05_02820, aea:C2U39_14810, asr:WL1483_136, ahr:V428_02655, asr:WL1483_1122, saga:M5M_19155, asr:WL1483_2782, aaxa:NCTC10138_01451, asr:WL1483_1979, apv:Apar_0977, asr:WL1483_2569, avr:B565_3450, asr:WL1483_2519, lhk:LHK_01269, asr:WL1483_2153, aem:CK911_00015, avr:B565_0743, mpa:MAP_3299c, nah:F5544_28270, asr:WL1483_383, asr:WL1483_4087, hma:rrnAC0821